Lactobacillus rhamnosus strain R709 (Tjmoutinho/Lactobacillus): Reactions with no subsystem (part 2 of 2)
Organism: Lacticaseibacillus rhamnosus
296 reactions and 220 genes.

153. myristoyl-lipoteichoic acid synthesis (n=24), unlinked, D-alanine substituted (rxn10317_c)
   24 ATP + 24 D-Alanine + Myristoyllipoteichoic acid (n=24), linked, unsubstituted -> 24 PPi + 24 AMP + 50 H+ + Myristoyllipoteichoic acid (n=24), linked, D-alanine substituted  (cytosol)
   Genes: 47715_._276_._peg_._741

154. diacylglycerol kinase (n-C14:1) (rxn08296_c), EC 2.7.1.107
   ATP + 1,2-Diacyl-sn-glycerol ditetradec-7-enoyl <-> ADP + 1,2-ditetradec-7-enoyl-sn-glycerol 3-phosphate  (cytosol)
   Genes: 47715_._276_._peg_._701

155. CDP-diacylglycerol synthetase (n-C14:1) (rxn08308_c), EC 2.7.7.41
   CTP + 1,2-ditetradec-7-enoyl-sn-glycerol 3-phosphate <-> PPi + H+ + CDP-1,2-ditetradec-7-enoylglycerol  (cytosol)
   Genes: 47715_._276_._peg_._630

156. O3-acetyl-L-serine:thiosulfate 2-amino-2-carboxyethyltransferase (reducing, L-cysteine-forming) (rxn05733_c), EC 2.5.1.47, 2.5.1.49
   H2S2O3 + O-Acetyl-L-serine + trdrd -> Acetate + H+ + Sulfite + L-Cysteine + trdox  (cytosol)
   Genes: 47715_._276_._peg_._955

157. citrate oxaloacetate-lyase (forming acetate from the pro-S carboxymethyl group of citrate) (rxn00265_c), EC 4.1.3.6
   Citrate <-> Acetate + Oxaloacetate  (cytosol)
   Genes: 47715_._276_._peg_._2823 or 47715_._276_._peg_._2824 or 47715_._276_._peg_._2822

158. NADH dehydrogenase (menaquinone-8 & 0 protons) (rxn08971_c), EC 1.6.5.3
   NADH + H+ + Menaquinone 8 -> NAD + Menaquinol 8  (cytosol)
   Genes: 47715_._276_._peg_._1404

159. quinone reductase (rxn08976_c), EC 1.6.5.2, 1.6.5.3
   NADH + H+ + 2-Demethylmenaquinone 8 -> NAD + 2-Demethylmenaquinol 8  (cytosol)
   Genes: 47715_._276_._peg_._1404

160. rxn02687 (rxn02687_c), EC 1.1.1.379, 1.2.1.-
   NAD + (R)-Mandelate <-> NADH + H+ + Benzoylformate  (cytosol)
   Genes: 47715_._276_._peg_._2023

161. 4-methyl-pentanoyl-ACP:malonyl-[acyl-carrier-protein] C-acyltransferase (decarboxylating) (rxn05413_c), EC 2.3.1.0
   Malonyl-acyl-carrierprotein- + 4-methyl-pentanoyl-ACP -> CO2 + ACP + 6-methyl-3-oxo-heptanoyl-ACP  (cytosol)
   Genes: 47715_._276_._peg_._199 and 47715_._276_._peg_._204

162. ATP:sedoheptulose 1-phosphotransferase (rxn02703_c), EC 2.7.1.3
   ATP + Volemulose <-> ADP + Sedoheptulose 1-phosphate  (cytosol)
   Genes: 47715_._276_._peg_._44

163. reduced-riboflavin:NAD+ oxidoreductase (rxn08521_c), EC 1.5.1.30, 1.5.1.41
   NADH + 2 H+ + Riboflavin <-> NAD + Reduced riboflavin  (cytosol)
   Genes: 47715_._276_._peg_._569

164. 2-Acetolactate carboxy-lyase (rxn02113_c), EC 4.1.1.5
   H+ + ALCTT -> CO2 + ACTN  (cytosol)
   Genes: 47715_._276_._peg_._2843

165. NAD kinase (dTTP) (rxn10060_c), EC 2.7.1.23
   NAD + TTP <-> NADP + H+ + dTDP  (cytosol)
   Genes: 47715_._276_._peg_._1220

166. methionyl aminopeptidase (rxn12638_c)
   H2O + gly-pro-L -> Glycine + L-Proline  (cytosol)
   Genes: 47715_._276_._peg_._997 or (47715_._276_._peg_._2707 or 47715_._276_._peg_._564)

167. FACOAL150(anteiso) (rxn05248_c), EC 6.2.1.3
   ATP + CoA + fa4 -> PPi + AMP + fa4coa  (cytosol)
   Genes: 47715_._276_._peg_._2249

168. lactate oxidation (rxn08792_c), EC 1.1.2.3
   L-Lactate + Ubiquinone-8 -> Pyruvate + Ubiquinol-8  (cytosol)
   Genes: 47715_._276_._peg_._1357 or 47715_._276_._peg_._1431 or 47715_._276_._peg_._1536 or 47715_._276_._peg_._919

169. 2-Acetolactate pyruvate-lyase (carboxylating) (rxn02185_c), EC 2.2.1.6
   TPP + ALCTT <-> Pyruvate + 2-Hydroxyethyl-ThPP  (cytosol)
   Genes: 47715_._276_._peg_._2842

170. 6-methyl-heptanoyl-ACP:malonyl-[acyl-carrier-protein] C-acyltransferase (decarboxylating) (rxn05417_c), EC 2.3.1.0
   Malonyl-acyl-carrierprotein- + 6-methyl-heptanoyl-ACP -> CO2 + ACP + 8-methyl-3-oxo-nonanoyl-ACP  (cytosol)
   Genes: 47715_._276_._peg_._199 and 47715_._276_._peg_._204

171. isopentadecanoyl-Diacylglycerol kinase (rxn10256_c), EC 2.7.1.107
   ATP + 1,2-Diisopentadecanoyl-sn-glycerol <-> ADP + 1,2-diisopentadecanoyl-sn-glycerol 3-phosphate  (cytosol)
   Genes: 47715_._276_._peg_._701

172. isopentadecanoyl-phosphatidate cytidylyltransferase (rxn10223_c), EC 2.7.7.41
   CTP + 1,2-diisopentadecanoyl-sn-glycerol 3-phosphate <-> PPi + H+ + CDP-1,2-diisopentadecanoylglycerol  (cytosol)
   Genes: 47715_._276_._peg_._630

173. Biuret amidohydrolase (rxn03848_c), EC 3.5.1.84
   H2O + H+ + Biuret <-> CO2 + NH3 + Urea  (cytosol)
   Genes: 47715_._276_._peg_._1530

174. D-ribose aldose-ketose-isomerase (rxn00798_c), EC 5.3.1.20
   D-Ribose <-> D-Ribulose  (cytosol)
   Genes: 47715_._276_._peg_._2044

175. diacylglycerol kinase (n-C18:1) (rxn08300_c), EC 2.7.1.107
   ATP + 1,2-Diacyl-sn-glycerol dioctadec-11-enoyl <-> ADP + 1,2-dioctadec-11-enoyl-sn-glycerol 3-phosphate  (cytosol)
   Genes: 47715_._276_._peg_._701

176. CDP-diacylglycerol synthetase (n-C18:1) (rxn08312_c), EC 2.7.7.41
   CTP + 1,2-dioctadec-11-enoyl-sn-glycerol 3-phosphate <-> PPi + H+ + CDP-1,2-dioctadec-11-enoylglycerol  (cytosol)
   Genes: 47715_._276_._peg_._630

177. diacylglycerol kinase (n-C16:0) (rxn08297_c), EC 2.7.1.107
   ATP + 1,2-Diacyl-sn-glycerol dihexadecanoyl <-> ADP + 1,2-dihexadecanoyl-sn-glycerol 3-phosphate  (cytosol)
   Genes: 47715_._276_._peg_._701

178. CDP-diacylglycerol synthetase (n-C16:0) (rxn08309_c), EC 2.7.7.41
   CTP + 1,2-dihexadecanoyl-sn-glycerol 3-phosphate <-> PPi + H+ + CDP-1,2-dihexadecanoylglycerol  (cytosol)
   Genes: 47715_._276_._peg_._630

179. isopentadecanoyl-lipoteichoic acid synthesis (n=24), unlinked, D-alanine substituted (rxn10322_c)
   24 ATP + 24 D-Alanine + Isopentadecanoyllipoteichoic acid (n=24), linked, unsubstituted -> 24 PPi + 24 AMP + 48 H+ + Isopentadecanoyllipoteichoic acid (n=24), linked, D-alanine substituted  (cytosol)
   Genes: 47715_._276_._peg_._741

180. Undecaprenyl-diphospho-N-acetylmuramoyl-(N-acetylglucosamine)- (rxn03406_c), EC 6.3.1.2
   ATP + NH3 + Undecaprenyl-diphospho-N-acetylmuramoyl-(N-acetylglucosamine)-L-alanyl-D-glutamyl-L-lysyl-D-alanyl-D-alanine -> ADP + Phosphate + H+ + Undecaprenyl-diphospho-N-acetylmuramoyl-(N-acetylglucosamine)-L-alanyl-D-glutaminyl-L-lysyl-D-alanyl-D-alanine  (cytosol)
   Genes: 47715_._276_._peg_._555

181. guanylate kinase (GMP:dATP) (rxn09562_c)
   H+ + dATP + GMP <-> GDP + dADP  (cytosol)
   Genes: 47715_._276_._peg_._578

182. rxn03282 (rxn03282_c), EC 1.1.1.1
   NAD + 5beta-Cholestane-3alpha,7alpha,26-triol <-> NADH + H+ + 3alpha,7alpha-Dihydroxy-5beta-cholestan-26-al  (cytosol)
   Genes: 47715_._276_._peg_._1272 or 47715_._276_._peg_._767

183. Isomaltose 6-alpha-D-glucanohydrolase (rxn01259_c), EC 3.2.1.10
   H2O + Brachiose -> 2 D-Glucose  (cytosol)
   Genes: 47715_._276_._peg_._1269 or 47715_._276_._peg_._1722 or 47715_._276_._peg_._1723

184. RNA transcription (rxn13784_c)
   -> RNA transcription  (cytosol)
   Genes: 47715_._276_._peg_._1859 and 47715_._276_._peg_._1860 and 47715_._276_._peg_._2187 and 47715_._276_._peg_._2277 and 47715_._276_._peg_._2317 and 47715_._276_._peg_._2318 and 47715_._276_._peg_._2678 and 47715_._276_._peg_._601 and 47715_._276_._peg_._635

185. N-Methylhexanamide amidohydrolase (rxn02584_c), EC 3.5.1.39
   H2O + N-Methylhexanamide <-> Methanamine + Hexanoate  (cytosol)
   Genes: 47715_._276_._peg_._1196

186. ATP:[protein]-L-tyrosine O-phosphotransferase (receptor-type) (rxn06181_c), EC 2.7.10.1, 2.7.10.2, 2.7.12.1
   ATP + Protein tyrosine <-> ADP + Protein tyrosine phosphate  (cytosol)
   Genes: 47715_._276_._peg_._2097

187. alpha-D-Hexose 1-phosphate 1,6-phosphomutase (rxn02379_c), EC 5.4.2.2
   alpha-D-Hexose 1-phosphate <-> alpha-D-Hexose 6-phosphate  (cytosol)
   Genes: 47715_._276_._peg_._1126

188. isotetradecanoyl-lipoteichoic acid synthesis (n=24), unlinked, D-alanine substituted (rxn10321_c)
   24 ATP + 24 D-Alanine + Isotetradecanoyllipoteichoic acid (n=24), linked, unsubstituted -> 24 PPi + 24 AMP + 48 H+ + Isotetradecanoyllipoteichoic acid (n=24), linked, D-alanine substituted  (cytosol)
   Genes: 47715_._276_._peg_._741

189. aminopeptidase (rxn12643_c), EC 3.4.13.18
   H2O + Ala-Leu -> L-Alanine + L-Leucine  (cytosol)
   Genes: 47715_._276_._peg_._997 or (47715_._276_._peg_._2707 or 47715_._276_._peg_._564)

190. Secondary_alcohol:NAD+ oxidoreductase (rxn05872_c), EC 1.1.1.1
   NAD + Secondary alcohol <-> NADH + H+ + Ketone  (cytosol)
   Genes: 47715_._276_._peg_._1272 or 47715_._276_._peg_._767

191. myristoyl-lipoteichoic acid synthesis (n=24), linked, glucose substituted (rxn10299_c), EC 2.4.1.52
   24 UDP-glucose + Myristoyllipoteichoic acid (n=24), linked, unsubstituted <-> 24 UDP + Myristoyllipoteichoic acid (n=24), linked, glucose substituted  (cytosol)
   Genes: 47715_._276_._peg_._2710 or 47715_._276_._peg_._2711 or 47715_._276_._peg_._2927 or 47715_._276_._peg_._2928 or 47715_._276_._peg_._666 or 47715_._276_._peg_._667

192. FACOAL170(anteiso) (rxn05251_c), EC 6.2.1.3
   ATP + CoA + fa12 -> PPi + AMP + fa12coa  (cytosol)
   Genes: 47715_._276_._peg_._2249

193. Protein biosynthesis (rxn13782_c)
   -> Protein biosynthesis  (cytosol)
   Genes: (47715_._276_._peg_._1213 or 47715_._276_._peg_._2234 or 47715_._276_._peg_._2290) and (47715_._276_._peg_._2835 or 47715_._276_._peg_._2912) and 47715_._276_._peg_._1029 and 47715_._276_._peg_._1030 and 47715_._276_._peg_._1031 and 47715_._276_._peg_._1237 and 47715_._276_._peg_._1339 and 47715_._276_._peg_._1364 and 47715_._276_._peg_._1410 and 47715_._276_._peg_._1440 and 47715_._276_._peg_._1446 and 47715_._276_._peg_._1463 and 47715_._276_._peg_._1473 and 47715_._276_._peg_._1504 and 47715_._276_._peg_._1550 and 47715_._276_._peg_._1551 and 47715_._276_._peg_._1580 and 47715_._276_._peg_._2011 and 47715_._276_._peg_._2164 and 47715_._276_._peg_._2189 and 47715_._276_._peg_._2190 and 47715_._276_._peg_._2262 and 47715_._276_._peg_._2263 and 47715_._276_._peg_._2276 and 47715_._276_._peg_._2278 and 47715_._276_._peg_._2279 and 47715_._276_._peg_._2280 and 47715_._276_._peg_._2284 and 47715_._276_._peg_._2285 and 47715_._276_._peg_._2286 and 47715_._276_._peg_._2287 and 47715_._276_._peg_._2288 and 47715_._276_._peg_._2289 and 47715_._276_._peg_._2291 and 47715_._276_._peg_._2292 and 47715_._276_._peg_._2293 and 47715_._276_._peg_._2294 and 47715_._276_._peg_._2295 and 47715_._276_._peg_._2296 and 47715_._276_._peg_._2297 and 47715_._276_._peg_._2298 and 47715_._276_._peg_._2299 and 47715_._276_._peg_._2300 and 47715_._276_._peg_._2301 and 47715_._276_._peg_._2302 and 47715_._276_._peg_._2303 and 47715_._276_._peg_._2304 and 47715_._276_._peg_._2311 and 47715_._276_._peg_._2312 and 47715_._276_._peg_._2599 and 47715_._276_._peg_._2603 and 47715_._276_._peg_._2682 and 47715_._276_._peg_._2850 and 47715_._276_._peg_._2924 and 47715_._276_._peg_._2945 and 47715_._276_._peg_._2954 and 47715_._276_._peg_._2956 and 47715_._276_._peg_._463 and 47715_._276_._peg_._502 and 47715_._276_._peg_._510 and 47715_._276_._peg_._511 and 47715_._276_._peg_._535 and 47715_._276_._peg_._536 and 47715_._276_._peg_._561 and 47715_._276_._peg_._563 and 47715_._276_._peg_._582 and 47715_._276_._peg_._589 and 47715_._276_._peg_._609 and 47715_._276_._peg_._613 and 47715_._276_._peg_._624 and 47715_._276_._peg_._691 and 47715_._276_._peg_._692 and 47715_._276_._peg_._697 and 47715_._276_._peg_._755 and 47715_._276_._peg_._99

194. D-Mannitol-1-phosphate:NAD+ 5-oxidoreductase (rxn00546_c), EC 1.1.1.17
   NAD + D-mannitol-1-phosphate <-> NADH + H+ + D-fructose-6-phosphate  (cytosol)
   Genes: 47715_._276_._peg_._2639 or 47715_._276_._peg_._2639

195. ITP:D-fructose-6-phosphate 1-phosphotransferase (rxn00557_c), EC 2.7.1.11
   ITP + D-fructose-6-phosphate <-> H+ + IDP + D-fructose-1,6-bisphosphate  (cytosol)
   Genes: 47715_._276_._peg_._2437

196. UTP:D-fructose-6-phosphate 1-phosphotransferase (rxn00556_c), EC 2.7.1.11
   UTP + D-fructose-6-phosphate <-> UDP + H+ + D-fructose-1,6-bisphosphate  (cytosol)
   Genes: 47715_._276_._peg_._2437

197. ADP:D-fructose-6-phosphate 1-phosphotransferase (rxn04043_c), EC 2.7.1.146
   ADP + D-fructose-6-phosphate <-> AMP + 2 H+ + D-fructose-1,6-bisphosphate  (cytosol)
   Genes: 47715_._276_._peg_._1782

198. CTP:D-fructose-6-phosphate 1-phosphotransferase (rxn00554_c), EC 2.7.1.11
   CTP + D-fructose-6-phosphate <-> H+ + CDP + D-fructose-1,6-bisphosphate  (cytosol)
   Genes: 47715_._276_._peg_._2437

199. D-mannose-6-phosphate aldose-ketose-isomerase (rxn00559_c), EC 5.3.1.8
   D-mannose-6-phosphate <-> D-fructose-6-phosphate  (cytosol)
   Genes: 47715_._276_._peg_._2722

200. D-glucose-6-phosphate aldose-ketose-isomerase (rxn00558_c), EC 5.3.1.9
   D-glucose-6-phosphate <-> D-fructose-6-phosphate  (cytosol)
   Genes: 47715_._276_._peg_._2527

201. 12-methyl-tridecanoyl-ACP:malonyl-[acyl-carrier-protein] C-acyltransferase (decarboxylating) (rxn05429_c), EC 2.3.1.0
   Malonyl-acyl-carrierprotein- + 12-methyl-tridecanoyl-ACP -> CO2 + ACP + 14-methyl-3-oxo-pentadecanoyl-ACP  (cytosol)
   Genes: 47715_._276_._peg_._199 and 47715_._276_._peg_._204

202. isohexadecanoyl-Diacylglycerol kinase (rxn10258_c), EC 2.7.1.107
   ATP + 1,2-Diisohexadecanoyl-sn-glycerol <-> ADP + 1,2-diisohexadecanoyl-sn-glycerol 3-phosphate  (cytosol)
   Genes: 47715_._276_._peg_._701

203. isohexadecanoyl-phosphatidate cytidylyltransferase (rxn10225_c), EC 2.7.7.41
   CTP + 1,2-diisohexadecanoyl-sn-glycerol 3-phosphate <-> PPi + H+ + CDP-1,2-diisohexadecanoylglycerol  (cytosol)
   Genes: 47715_._276_._peg_._630

204. palmitoyl-lipoteichoic acid synthesis (n=24), unlinked, D-alanine substituted (rxn10316_c)
   24 ATP + 24 D-Alanine + Palmitoyllipoteichoic acid (n=24), linked, unsubstituted -> 24 PPi + 24 AMP + 48 H+ + Palmitoyllipoteichoic acid (n=24), linked, D-alanine substituted  (cytosol)
   Genes: 47715_._276_._peg_._741

205. isohexadecanoyl-lipoteichoic acid synthesis (n=24), unlinked, D-alanine substituted (rxn10324_c)
   24 ATP + 24 D-Alanine + Isohexadecanoyllipoteichoic acid (n=24), linked, unsubstituted -> 24 PPi + 24 AMP + 48 H+ + Isohexadecanoyllipoteichoic acid (n=24), linked, D-alanine substituted  (cytosol)
   Genes: 47715_._276_._peg_._741

206. Sepiapterin aminohydrolase (rxn02131_c), EC 3.5.4.24
   H2O + H+ + Sepiapterin <-> NH3 + Xanthopterin-B2  (cytosol)
   Genes: 47715_._276_._peg_._2067

207. fatty-acid--CoA ligase (hexadecenoate), peroxisomal (rxn09450_c)
   ATP + CoA + hexadecenoate -> PPi + AMP + Hexadecenoyl-CoA  (cytosol)
   Genes: 47715_._276_._peg_._2249

208. Maltodextrin glucosidase (dextrin) (rxn09989_c)
   5 H2O + Dextrin -> 6 D-Glucose  (cytosol)
   Genes: 47715_._276_._peg_._1269 or 47715_._276_._peg_._1722 or 47715_._276_._peg_._1723

209. anteisopentadecanoyl-lipoteichoic acid synthesis (n=24), linked, glucose substituted (rxn10305_c), EC 2.4.1.52
   24 UDP-glucose + Anteisopentadecanoyllipoteichoic acid (n=24), linked, unsubstituted <-> 24 UDP + Anteisopentadecanoyllipoteichoic acid (n=24), linked, glucose substituted  (cytosol)
   Genes: 47715_._276_._peg_._2710 or 47715_._276_._peg_._2711 or 47715_._276_._peg_._2927 or 47715_._276_._peg_._2928 or 47715_._276_._peg_._666 or 47715_._276_._peg_._667

210. UDPglucosamine 4-epimerase (rxn02737_c), EC 5.1.3.16
   UDP-glucosamine <-> UDP-galactosamine  (cytosol)
   Genes: 47715_._276_._peg_._84 or 47715_._276_._peg_._875

211. Arbutin 6-phosphate glucohydrolase (rxn08025_c), EC 3.2.1.86
   H2O + Arbutin-6P <-> D-glucose-6-phosphate + Quinol  (cytosol)
   Genes: 47715_._276_._peg_._1698 or 47715_._276_._peg_._1968 or 47715_._276_._peg_._2049 or 47715_._276_._peg_._275 or 47715_._276_._peg_._2857

212. 6-phospho-beta-glucosidase (rxn09992_c)
   H2O + Salicin-6P -> D-glucose-6-phosphate + Saligenin  (cytosol)
   Genes: 47715_._276_._peg_._1698 or 47715_._276_._peg_._1968 or 47715_._276_._peg_._2049 or 47715_._276_._peg_._275 or 47715_._276_._peg_._2857

213. ATP:erythritol 4-phosphotransferase (rxn01754_c), EC 2.7.1.27
   ATP + Phycite <-> ADP + D-Erythritol 4-phosphate  (cytosol)
   Genes: 47715_._276_._peg_._1295 or 47715_._276_._peg_._885

214. 3-Oxooctodecanoyl-ACP:malonyl-[acyl-carrier-protein] C-acyltransferase (decarboxylating) (rxn05460_c), EC 2.3.1.0
   hexadecanoyl-acp + Malonyl-acyl-carrierprotein- -> CO2 + ACP + 3-Oxooctodecanoyl-ACP  (cytosol)
   Genes: 47715_._276_._peg_._199 and 47715_._276_._peg_._204

215. rxn04132 (rxn04132_c)
   H2O + 5-Hydroxyisourate -> CO2 + H+ + (R)-Allantoin  (cytosol)

216. L-Lactate dehydrogenase (menaquinone) (rxn08793_c), EC 1.1.2.3
   L-Lactate + Menaquinone 8 -> Pyruvate + Menaquinol 8  (cytosol)
   Genes: 47715_._276_._peg_._1357 or 47715_._276_._peg_._1431 or 47715_._276_._peg_._1536 or 47715_._276_._peg_._919

217. ATP:viomycin O-phosphotransferase (rxn02576_c), EC 2.7.1.103
   ATP + Viomycin <-> ADP + H+ + O-Phosphoviomycin  (cytosol)
   Genes: 47715_._276_._peg_._701

218. anteisopentadecanoyl-Diacylglycerol kinase (rxn10257_c), EC 2.7.1.107
   ATP + 1,2-Dianteisopentadecanoyl-sn-glycerol <-> ADP + 1,2-dianteisopentadecanoyl-sn-glycerol 3-phosphate  (cytosol)
   Genes: 47715_._276_._peg_._701

219. anteisopentadecanoyl-phosphatidate cytidylyltransferase (rxn10224_c), EC 2.7.7.41
   CTP + 1,2-dianteisopentadecanoyl-sn-glycerol 3-phosphate <-> PPi + H+ + CDP-1,2-dianteisopentadecanoylglycerol  (cytosol)
   Genes: 47715_._276_._peg_._630

220. anteisopentadecanoyl-lipoteichoic acid synthesis (n=24), unlinked, D-alanine substituted (rxn10323_c)
   24 ATP + 24 D-Alanine + Anteisopentadecanoyllipoteichoic acid (n=24), linked, unsubstituted -> 24 PPi + 24 AMP + 47 H+ + Anteisopentadecanoyllipoteichoic acid (n=24), linked, D-alanine substituted  (cytosol)
   Genes: 47715_._276_._peg_._741

221. ATP:protein-L-histidine N(pi)-phosphotransferase (rxn06197_c), EC 2.7.13.1
   ATP + Protein histidine <-> ADP + H+ + Protein N-pros-phosphohistidine  (cytosol)
   Genes: 47715_._276_._peg_._1949 or 47715_._276_._peg_._267

222. FACOAL140(ISO) (rxn05247_c), EC 6.2.1.3
   ATP + CoA + fa1 -> PPi + AMP + fa1coa  (cytosol)
   Genes: 47715_._276_._peg_._2249

223. isotetradecanoyl-lipoteichoic acid synthesis (n=24), linked, glucose substituted (rxn10303_c), EC 2.4.1.52
   24 UDP-glucose + Isotetradecanoyllipoteichoic acid (n=24), linked, unsubstituted <-> 24 UDP + Isotetradecanoyllipoteichoic acid (n=24), linked, glucose substituted  (cytosol)
   Genes: 47715_._276_._peg_._2710 or 47715_._276_._peg_._2711 or 47715_._276_._peg_._2927 or 47715_._276_._peg_._2928 or 47715_._276_._peg_._666 or 47715_._276_._peg_._667

224. rxn06750 (rxn06750_c), EC 2.4.99.8
   CMP-N-acetylneuraminate + GM2 <-> CMP + H+ + GD2  (cytosol)
   Genes: 47715_._276_._peg_._572

225. PPTT (rxn03892_c), EC 2.5.1.-, 2.5.1.33
   Isopentenyldiphosphate + pendp -> PPi + H+ + all-trans-Hexaprenyl diphosphate  (cytosol)
   Genes: (47715_._276_._peg_._2619 or 47715_._276_._peg_._266) or 47715_._276_._peg_._2620

226. trans-hexaprenyltranstransferase (rxn03891_c), EC 2.5.1.-, 2.5.1.30
   Isopentenyldiphosphate + all-trans-Hexaprenyl diphosphate -> PPi + H+ + all-trans-Heptaprenyl diphosphate  (cytosol)
   Genes: (47715_._276_._peg_._2619 or 47715_._276_._peg_._266) and 47715_._276_._peg_._2620

227. rxn12008 (rxn12008_c), EC 2.5.1.-
   Isopentenyldiphosphate + all-trans-Heptaprenyl diphosphate -> PPi + H+ + Farnesylfarnesylgeraniol  (cytosol)

228. [Protein]-L-serine epimerase (rxn06870_c), EC 5.1.1.16
   Protein serine <-> [Protein]-D-serine  (cytosol)
   Genes: 47715_._276_._peg_._739

229. FACOAL170(ISO) (rxn05252_c), EC 6.2.1.3
   ATP + CoA + fa11 -> PPi + AMP + fa11coa  (cytosol)
   Genes: 47715_._276_._peg_._2249

230. CMP-N-acetylneuraminate:alpha-N-acetylneuraminyl-2,3-beta-D-galactoside alpha-2,8-N-acetylneuraminyltransferase (rxn06728_c), EC 2.4.99.8
   CMP-N-acetylneuraminate + alpha-N-Acetylneuraminyl-2,3-beta-D-galactosyl-R <-> CMP + H+ + alpha-N-Acetylneuraminyl-2,8-alpha-N-acetylneuraminyl-2,3-beta-D- galactosyl-R  (cytosol)
   Genes: 47715_._276_._peg_._572

231. S-Methyl-3-phospho-1-thio-D-glycerate phosphohydrolase (rxn03002_c), EC 3.1.3.14
   H2O + S-Methyl-3-phospho-1-thio-D-glycerate <-> Phosphate + H+ + S-Methyl-1-thio-D-glycerate  (cytosol)
   Genes: 47715_._276_._peg_._784

232. isohexadecanoyl-lipoteichoic acid synthesis (n=24), linked, glucose substituted (rxn10306_c), EC 2.4.1.52
   24 UDP-glucose + Isohexadecanoyllipoteichoic acid (n=24), linked, unsubstituted <-> 24 UDP + Isohexadecanoyllipoteichoic acid (n=24), linked, glucose substituted  (cytosol)
   Genes: 47715_._276_._peg_._2710 or 47715_._276_._peg_._2711 or 47715_._276_._peg_._2927 or 47715_._276_._peg_._2928 or 47715_._276_._peg_._666 or 47715_._276_._peg_._667

233. Lysolecithin 2,3-acylmutase (rxn02391_c), EC 5.4.1.1
   3-Lysolecithin <-> 2-Lysolecithin  (cytosol)
   Genes: 47715_._276_._peg_._1091 or 47715_._276_._peg_._1164

234. FACOAL150(ISO) (rxn05249_c), EC 6.2.1.3
   ATP + CoA + fa3 -> PPi + AMP + fa3coa  (cytosol)
   Genes: 47715_._276_._peg_._2249

235. Dihydrolipoamide:NAD+ oxidoreductase (rxn01241_c), EC 1.8.1.4
   NAD + Dihydrolipoamide <-> NADH + H+ + Lipoamide  (cytosol)
   Genes: 47715_._276_._peg_._1535

236. 2-oxoglutarate:[dihydrolipoyllysine-residue succinyltransferase]-lipoyllysine 2-oxidoreductase (decarboxylating, acceptor-succinylating) (rxn01243_c), EC 1.2.4.2
   2-Oxoglutarate + H+ + Lipoamide <-> CO2 + S-Succinyldihydrolipoamide  (cytosol)
   Genes: 47715_._276_._peg_._988

237. diacylglycerol kinase (n-C12:0) (rxn08294_c), EC 2.7.1.107
   ATP + 1,2-Diacyl-sn-glycerol didodecanoyl <-> ADP + 1,2-didodecanoyl-sn-glycerol 3-phosphate  (cytosol)
   Genes: 47715_._276_._peg_._701

238. CDP-diacylglycerol synthetase (n-C12:0) (rxn08306_c), EC 2.7.7.41
   CTP + 1,2-didodecanoyl-sn-glycerol 3-phosphate <-> PPi + H+ + CDP-1,2-didodecanoylglycerol  (cytosol)
   Genes: 47715_._276_._peg_._630

239. 6-phospho-beta-D-glucosyl-(1->4)-D-glucose 6-phosphoglucohydrolase (rxn00608_c), EC 3.2.1.86
   H2O + cellobiose 6-phoshate -> D-Glucose + D-glucose-6-phosphate  (cytosol)
   Genes: (47715_._276_._peg_._1698 or 47715_._276_._peg_._1968 or 47715_._276_._peg_._2049 or 47715_._276_._peg_._275 or 47715_._276_._peg_._2857) or (47715_._276_._peg_._1698 or 47715_._276_._peg_._1968 or 47715_._276_._peg_._2049 or 47715_._276_._peg_._275 or 47715_._276_._peg_._2857)

240. Undecaprenyl-diphospho-N-acetylmuramoyl-(N-acetylglucosamine)- (rxn03409_c), EC 6.3.1.2
   ATP + NH3 + Undecaprenyl-diphospho-N-acetylmuramoyl--N-acetylglucosamine-L-ala-D-glu-meso-2-6-diaminopimeloyl-D-ala-D-ala -> ADP + Phosphate + H+ + Undecaprenyl-diphospho-N-acetylmuramoyl-(N-acetylglucosamine)-L-alanyl-D-glutaminyl-meso-2,6-diaminopimeloyl-D-alanyl-D-alanine  (cytosol)
   Genes: 47715_._276_._peg_._555

241. rxn03931 (rxn03931_c), EC 3.7.1.-
   H2O + DKDI -> H+ + DKH  (cytosol)
   Genes: 47715_._276_._peg_._2353

242. ATP:5-dehydro-2-deoxy-D-gluconate 6-phosphotransferase (rxn03932_c)
   ATP + DKH <-> ADP + H+ + DKHP  (cytosol)
   Genes: 47715_._276_._peg_._2354 and 47715_._276_._peg_._2355

243. adenylate kinase (Inorganic triphosphate) (rxn10052_c)
   AMP + Triphosphate <-> ADP + PPi  (cytosol)
   Genes: 47715_._276_._peg_._2282

244. rxn04133 (rxn04133_c)
   H2O + 5-Hydroxyisourate -> CO2 + H+ + Allantoin  (cytosol)

245. Acetamide amidohydrolase (rxn00231_c), EC 3.5.1.4
   H2O + Acetamide -> NH3 + Acetate  (cytosol)
   Genes: 47715_._276_._peg_._2659

246. 8-methyl-nonanoyl-ACP:malonyl-[acyl-carrier-protein] C-acyltransferase (decarboxylating) (rxn05421_c), EC 2.3.1.0
   Malonyl-acyl-carrierprotein- + 8-methyl-nonanoyl-ACP -> CO2 + ACP + 10-methyl-3-oxo-undecanoyl-ACP  (cytosol)
   Genes: 47715_._276_._peg_._199 and 47715_._276_._peg_._204

247. hydrogen peroxide reductase (thioredoxin) (rxn09296_c), EC 1.11.1.-
   H2O2 + trdrd -> 2 H2O + trdox  (cytosol)
   Genes: Thioredoxin or Thioredoxin

248. Cystathionine L-homocysteine-lyase (deaminating) (rxn00950_c), EC 4.4.1.8
   H2O + Cystathionine -> NH3 + Pyruvate + Homocysteine  (cytosol)
   Genes: 47715_._276_._peg_._1228

249. isotetradecanoyl-Diacylglycerol kinase (rxn10255_c), EC 2.7.1.107
   ATP + 1,2-Diisotetradecanoyl-sn-glycerol <-> ADP + 1,2-diisotetradecanoyl-sn-glycerol 3-phosphate  (cytosol)
   Genes: 47715_._276_._peg_._701

250. isotetradecanoyl-phosphatidate cytidylyltransferase (rxn10222_c), EC 2.7.7.41
   CTP + 1,2-diisotetradecanoyl-sn-glycerol 3-phosphate <-> PPi + H+ + CDP-1,2-diisotetradecanoylglycerol  (cytosol)
   Genes: 47715_._276_._peg_._630

251. S-Alkyl-L-cysteine S-oxide alkyl-sulfenate-lyase (rxn06517_c), EC 4.4.1.4
   S-Alkyl-L-cysteine S-oxide <-> Dehydroalanine + Alkyl sulfenate  (cytosol)
   Genes: 47715_._276_._peg_._1228

252. fatty-acid--CoA ligase (octadecenoate) (rxn09448_c)
   ATP + CoA + octadecenoate -> PPi + AMP + Octadecenoyl-CoA  (cytosol)
   Genes: 47715_._276_._peg_._2249

253. diacylglycerol kinase (n-C14:0) (rxn08295_c), EC 2.7.1.107
   ATP + 1,2-Diacyl-sn-glycerol ditetradecanoyl <-> ADP + 1,2-ditetradecanoyl-sn-glycerol 3-phosphate  (cytosol)
   Genes: 47715_._276_._peg_._701

254. CDP-diacylglycerol synthetase (n-C14:0) (rxn08307_c), EC 2.7.7.41
   CTP + 1,2-ditetradecanoyl-sn-glycerol 3-phosphate <-> PPi + H+ + CDP-1,2-ditetradecanoylglycerol  (cytosol)
   Genes: 47715_._276_._peg_._630

255. 2-dehydropantoate formaldehyde-lyase (3-methyl-2-oxobutanoate-forming) (rxn00905_c), EC 2.1.2.11, 4.1.2.12
   2-Dehydropantoate <-> Formaldehyde + 3-Methyl-2-oxobutanoate  (cytosol)
   Genes: 47715_._276_._peg_._443

256. formaldehyde:NAD+ oxidoreductase (mycothiol-formylating) (rxn03618_c), EC 1.2.1.-, 1.2.1.66
   NAD + Formaldehyde + Mycothiol <-> NADH + H+ + S-Formylmycothiol  (cytosol)
   Genes: 47715_._276_._peg_._2023

257. 10-methyl-undecanoyl-ACP:malonyl-[acyl-carrier-protein] C-acyltransferase (decarboxylating) (rxn05425_c), EC 2.3.1.0
   Malonyl-acyl-carrierprotein- + 10-methyl-undecanoyl-ACP -> CO2 + ACP + 12-methyl-3-oxo-tridecanoyl-ACP  (cytosol)
   Genes: 47715_._276_._peg_._199 and 47715_._276_._peg_._204

258. diacylglycerol kinase (n-C16:1) (rxn08298_c), EC 2.7.1.107
   ATP + 1,2-Diacyl-sn-glycerol dihexadec-9-enoyl <-> ADP + 1,2-dihexadec-9-enoyl-sn-glycerol 3-phosphate  (cytosol)
   Genes: 47715_._276_._peg_._701

259. CDP-diacylglycerol synthetase (n-C16:1) (rxn08310_c), EC 2.7.7.41
   CTP + 1,2-dihexadec-9-enoyl-sn-glycerol 3-phosphate <-> PPi + H+ + CDP-1,2-dihexadec-9-enoylglycerol  (cytosol)
   Genes: 47715_._276_._peg_._630

260. anteisoheptadecanoyl-UDP-glucosyltransferase (monoglucosyl) (rxn10284_c)
   UDP-glucose + 1,2-Dianteisoheptadecanoyl-sn-glycerol -> UDP + Monoglucosyl-1,2 dianteisoheptadecanoylglycerol  (cytosol)

261. anteisoheptadecanoyl-UDP-glucosyltransferase (diglucosyl) (rxn10275_c)
   UDP-glucose + Monoglucosyl-1,2 dianteisoheptadecanoylglycerol -> UDP + Diglucosyl-1,2 dianteisoheptadecanoylglycerol  (cytosol)

262. anteisoheptadecanoyl-lipoteichoic acid synthesis (n=24), linked, unsubstituted (rxn10293_c), EC 2.7.8.12
   24 CDPglycerol + Diglucosyl-1,2 dianteisoheptadecanoylglycerol -> 24 CMP + 24 H+ + Anteisoheptadecanoyllipoteichoic acid (n=24), linked, unsubstituted  (cytosol)

263. anteisoheptadecanoyl-lipoteichoic acid synthesis (n=24), linked, glucose substituted (rxn10302_c), EC 2.4.1.52
   24 UDP-glucose + Anteisoheptadecanoyllipoteichoic acid (n=24), linked, unsubstituted <-> 24 UDP + Anteisoheptadecanoyllipoteichoic acid (n=24), linked, glucose substituted  (cytosol)
   Genes: 47715_._276_._peg_._2710 or 47715_._276_._peg_._2711 or 47715_._276_._peg_._2927 or 47715_._276_._peg_._2928 or 47715_._276_._peg_._666 or 47715_._276_._peg_._667

264. anteisoheptadecanoyl-lipoteichoic acid synthesis (n=24), unlinked, D-alanine substituted (rxn10320_c)
   24 ATP + 24 D-Alanine + Anteisoheptadecanoyllipoteichoic acid (n=24), linked, unsubstituted -> 24 PPi + 24 AMP + 48 H+ + Anteisoheptadecanoyllipoteichoic acid (n=24), linked, D-alanine substituted  (cytosol)
   Genes: 47715_._276_._peg_._741

265. anteisoheptadecanoyl-lipoteichoic acid synthesis (n=24), linked, N-acetylglucosamine substituted (rxn10311_c), EC 2.7.8.-
   24 UDP-N-acetylglucosamine + Anteisoheptadecanoyllipoteichoic acid (n=24), linked, unsubstituted -> 24 UDP + Anteisoheptadecanoyllipoteichoic acid (n=24), linked, N-acetyl-D-glucosamine  (cytosol)

266. isoheptadecanoyl-UDP-glucosyltransferase (monoglucosyl) (rxn10283_c)
   UDP-glucose + 1,2-Diisoheptadecanoyl-sn-glycerol -> UDP + Monoglucosyl-1,2 diisoheptadecanoylglycerol  (cytosol)

267. isoheptadecanoyl-UDP-glucosyltransferase (diglucosyl) (rxn10274_c)
   UDP-glucose + Monoglucosyl-1,2 diisoheptadecanoylglycerol -> UDP + Diglucosyl-1,2 diisoheptadecanoylglycerol  (cytosol)

268. isoheptadecanoyl-lipoteichoic acid synthesis (n=24), linked, unsubstituted (rxn10292_c), EC 2.7.8.12
   24 CDPglycerol + Diglucosyl-1,2 diisoheptadecanoylglycerol -> 24 CMP + 24 H+ + Isoheptadecanoyllipoteichoic acid (n=24), linked, unsubstituted  (cytosol)

269. isoheptadecanoyl-lipoteichoic acid synthesis (n=24), linked, glucose substituted (rxn10301_c), EC 2.4.1.52
   24 UDP-glucose + Isoheptadecanoyllipoteichoic acid (n=24), linked, unsubstituted <-> 24 UDP + Isoheptadecanoyllipoteichoic acid (n=24), linked, glucose substituted  (cytosol)
   Genes: 47715_._276_._peg_._2710 or 47715_._276_._peg_._2711 or 47715_._276_._peg_._2927 or 47715_._276_._peg_._2928 or 47715_._276_._peg_._666 or 47715_._276_._peg_._667

270. isoheptadecanoyl-lipoteichoic acid synthesis (n=24), unlinked, D-alanine substituted (rxn10319_c)
   24 ATP + 24 D-Alanine + Isoheptadecanoyllipoteichoic acid (n=24), linked, unsubstituted -> 24 PPi + 24 AMP + 48 H+ + Isoheptadecanoyllipoteichoic acid (n=24), linked, D-alanine substituted  (cytosol)
   Genes: 47715_._276_._peg_._741

271. isoheptadecanoyl-lipoteichoic acid synthesis (n=24), linked, N-acetylglucosamine substituted (rxn10310_c), EC 2.7.8.-
   24 UDP-N-acetylglucosamine + Isoheptadecanoyllipoteichoic acid (n=24), linked, unsubstituted -> 24 UDP + Isoheptadecanoyllipoteichoic acid (n=24), linked, N-acetyl-D-glucosamine  (cytosol)

272. 2-octaprenylphenol hydroxylase (rxn12225_c)
   O2 + 2 2-Octaprenylphenol -> 2 2-Octaprenyl-6-hydroxyphenol  (cytosol)

273. Lysophospholipase L1 (2-acylglycerophosphoglycerol, n-C18:0) (periplasm) (rxn08815_c), EC 3.1.1.5
   H+ + ocdca + Glycerophosphoglycerol -> H2O + 1-Acyl-sn-glycero-3-phosphoglycerol octadecanoyl  (cytosol)

274. Phospholipase A2 (phosphatidylglycerol, n-C18:0) (periplasm) (rxn09163_c), EC 3.1.1.4
   H+ + ocdca + 1-Acyl-sn-glycero-3-phosphoglycerol octadecanoyl -> H2O + Phosphatidylglycerol dioctadecanoyl  (cytosol)

275. stearoyl-cardiolipin synthase (rxn10336_c)
   2 Phosphatidylglycerol dioctadecanoyl -> Glycerol + Stearoylcardiolipin (B. subtilis)  (cytosol)

276. Adenosine 3',5'-bisphosphate 3'-phosphohydrolase (rxn00137_c), EC 3.1.3.7
   H2O + Adenosine 3-5-bisphosphate -> Phosphate + AMP  (cytosol)

277. TECA4S (rxn10197_c)
   H2O + 30 UDP-glucose + 30 UDP-N-acetyl-D-galactosamine -> 30 UDP + 30 H+ + 30 UMP + tcam  (cytosol)

278. 2-octaprenyl-6-methoxyphenol hydroxylase (rxn12224_c)
   O2 + 2-Octaprenyl-6-methoxyphenol -> H2O + 2-Octaprenyl-6-methoxy-1,4-benzoquinone  (cytosol)

279. stearoyl-UDP-glucosyltransferase (monoglucosyl) (rxn10282_c)
   UDP-glucose + 1,2-Diacyl-sn-glycerol dioctadecanoyl -> UDP + Monoglucosyl-1,2 distearoylglycerol  (cytosol)

280. stearoyl-UDP-glucosyltransferase (diglucosyl) (rxn10273_c)
   UDP-glucose + Monoglucosyl-1,2 distearoylglycerol -> UDP + Diglucosyl-1,2 distearoylglycerol  (cytosol)

281. stearoyl-lipoteichoic acid synthesis (n=24), linked, unsubstituted (rxn10291_c), EC 2.7.8.12
   24 CDPglycerol + Diglucosyl-1,2 distearoylglycerol -> 24 CMP + 24 H+ + Stearoyllipoteichoic acid (n=24), linked, unsubstituted  (cytosol)

282. stearoyl-lipoteichoic acid synthesis (n=24), linked, glucose substituted (rxn10300_c), EC 2.4.1.52
   24 UDP-glucose + Stearoyllipoteichoic acid (n=24), linked, unsubstituted <-> 24 UDP + Stearoyllipoteichoic acid (n=24), linked, glucose substituted  (cytosol)
   Genes: 47715_._276_._peg_._2710 or 47715_._276_._peg_._2711 or 47715_._276_._peg_._2927 or 47715_._276_._peg_._2928 or 47715_._276_._peg_._666 or 47715_._276_._peg_._667

283. stearoyl-lipoteichoic acid synthesis (n=24), unlinked, D-alanine substituted (rxn10318_c)
   24 ATP + 24 D-Alanine + Stearoyllipoteichoic acid (n=24), linked, unsubstituted -> 24 PPi + 24 AMP + 48 H+ + Stearoyllipoteichoic acid (n=24), linked, D-alanine substituted  (cytosol)
   Genes: 47715_._276_._peg_._741

284. stearoyl-lipoteichoic acid synthesis (n=24), linked, N-acetylglucosamine substituted (rxn10309_c), EC 2.7.8.-
   24 UDP-N-acetylglucosamine + Stearoyllipoteichoic acid (n=24), linked, unsubstituted -> 24 UDP + Stearoyllipoteichoic acid (n=24), linked, N-acetyl-D-glucosamine  (cytosol)

285. CDP-glycerol:poly(glycerophosphate) glycerophosphotransferase (rxn10192_c), EC 2.7.8.12
   45 CDPglycerol + N-Acetyl-beta-D-mannosaminyl-1,4-N-acetyl-D- glucosaminyldiphosphoundecaprenol -> 45 CMP + 45 H+ + Prenol-45n teichoic acid  (cytosol)

286. Poly(glycerol-phosphate) alpha-glucosyltransferase (rxn10193_c), EC 2.4.1.52
   45 UDP-glucose + Prenol-45n teichoic acid <-> 45 UDP + Prenol-45n teichoic acid-glucose substituted  (cytosol)
   Genes: 47715_._276_._peg_._2710 or 47715_._276_._peg_._2711 or 47715_._276_._peg_._2927 or 47715_._276_._peg_._2928 or 47715_._276_._peg_._666 or 47715_._276_._peg_._667

287. D-alanine-poly(phosphoribitol) ligase (rxn10191_c), EC 6.1.1.13
   45 ATP + 45 D-Alanine + Prenol-45n teichoic acid -> 45 PPi + 45 AMP + 90 H+ + Prenol-45n teichoic acid-alanine substituted  (cytosol)
   Genes: 47715_._276_._peg_._741 and 47715_._276_._peg_._743 and 47715_._276_._peg_._744

288. Lysophospholipase L2 (2-acylglycerophosphoethanolamine, n-C18:0) (rxn08843_c), EC 3.1.1.5
   H+ + Glycerophosphoethanolamine + ocdca -> H2O + 2-Acyl-sn-glycero-3-phosphoethanolamine (n-C18:0)  (cytosol)

289. Phospholipase A1 (phosphatidylethanolamine, n-C18:0) (periplasm) (rxn09135_c), EC 3.1.1.32
   H+ + ocdca + 2-Acyl-sn-glycero-3-phosphoethanolamine (n-C18:0) -> H2O + phosphatidylethanolamine dioctadecanoyl  (cytosol)

290. Methyltransferase (rxn11944_c), EC 2.1.1.-
   S-Adenosyl-L-methionine + Tetrahydropteroyltri-L-glutamate -> S-Adenosyl-homocysteine + H+ + 5-Methyltetrahydropteroyltri-L-glutamate  (cytosol)
   Genes: 47715_._276_._peg_._928

291. S-adenosylmethione:2-demthylmenaquinone methyltransferase (menaquinone 7) (rxn13661_c)
   S-Adenosyl-homocysteine + H+ + Menaquinone 7 -> S-Adenosyl-L-methionine + 2dmmq7  (cytosol)

292. 1,4-dihydroxy-2-naphthoate octaprenyltransferase (rxn05267_c)
   NADH + CO2 + PPi + H+ + 2dmmq7 -> NAD + 1-4-Dihydroxy-2-naphthoate + all-trans-Heptaprenyl diphosphate  (cytosol)

293. biotin-carboxyl-carrier-protein:carbon-dioxide ligase (ADP-forming) (rxn06672_c), EC 6.3.4.14
   ATP + H2CO3 + Holo-[carboxylase] <-> ADP + Phosphate + H+ + Carboxybiotin-carboxyl-carrier protein  (cytosol)
   Genes: 47715_._276_._peg_._196 and 47715_._276_._peg_._198

294. Acetyl-CoA:carbon-dioxide ligase (ADP-forming) (rxn06673_c), EC 6.4.1.2
   Acetyl-CoA + Carboxybiotin-carboxyl-carrier protein -> Malonyl-CoA + Holo-[carboxylase]  (cytosol)
   Genes: 47715_._276_._peg_._194 and 47715_._276_._peg_._195

295. glycogen synthase (ADPGlc) (rxn08615_c), EC 2.4.1.21
   ADPglucose + glycogen(n-1) <-> ADP + Glycogen  (cytosol)
   Genes: 47715_._276_._peg_._105

296. 1,4-alpha-glucan-branching enzyme (rxn05740_c)
   Phosphate + Glycogen <-> Glucose-1-phosphate + glycogen(n-1)  (cytosol)
   Genes: 47715_._276_._peg_._104